370_genome (pavan-kumar-s/community_modelling): gluconeogenesis I
Organism: an organism or community that the file does not name
17 reactions and 7 genes.

1. 2-phospho-D-glycerate hydro-lyase (phosphoenolpyruvate-forming), EC 4.2.1.11
   2-Phospho-D-glycerate ⇌ H2O + Phosphoenolpyruvate  (cytosol)
   Genes: NODE_1_317238_318521
   KEGG R00658; MetaNetX MNXR97932

2. D-Fructose-1,6-bisphosphate 1-phosphohydrolase, EC 3.1.3.11
   H2O + D-fructose-1,6-bisphosphate → Phosphate + D-fructose-6-phosphate  (cytosol)
   KEGG R00762; MetaNetX MNXR106670

3. D-glucose-6-phosphate aldose-ketose-isomerase, EC 5.3.1.9
   D-glucose-6-phosphate ⇌ D-fructose-6-phosphate  (cytosol)
   Genes: NODE_3_41429_39759
   KEGG R00771; MetaNetX MNXR106678

4. beta-D-Glucose 6-phosphate ketol-isomerase, EC 5.3.1.9
   beta-D-Glucose 6-phosphate ⇌ D-fructose-6-phosphate  (cytosol)
   Genes: NODE_3_41429_39759

5. D-fructose-1,6-bisphosphate D-glyceraldehyde-3-phosphate-lyase (glycerone-phosphate-forming), EC 4.1.2.13, 4.1.2.7
   D-fructose-1,6-bisphosphate ⇌ Glycerone-phosphate + Glyceraldehyde3-phosphate  (cytosol)
   Genes: NODE_3_341801_342814
   KEGG R01068; MetaNetX MNXR99459

6. D-glyceraldehyde-3-phosphate aldose-ketose-isomerase, EC 5.3.1.1
   Glyceraldehyde3-phosphate ⇌ Glycerone-phosphate  (cytosol)
   Genes: NODE_1_901093_900326
   KEGG R01015; MetaNetX MNXR104918

7. Sedoheptulose 1,7-bisphosphate D-glyceraldehyde-3-phosphate-lyase, EC 4.1.2.13, 4.1.2.7
   Sedoheptulose 1,7-bisphosphate ⇌ D-Erythrose4-phosphate + Glycerone-phosphate  (cytosol)
   Genes: NODE_3_341801_342814
   KEGG R01829; MetaNetX MNXR99461

8. D-Fructose 1-phosphate D-glyceraldehyde-3-phosphate-lyase, EC 4.1.2.13, 4.1.2.7
   D-fructose-1-phosphate ⇌ Glycerone-phosphate + D-Glyceraldehyde  (cytosol)
   Genes: NODE_3_341801_342814
   KEGG R02568; MetaNetX MNXR99460

9. beta-D-fructose-1,6-bisphosphate D-glyceraldehyde-3-phosphate-lyase (glycerone-phosphate-forming), EC 4.1.2.13, 4.1.2.7
   1,6-di-O-phosphonato-beta-D-fructofuranose ⇌ Glycerone-phosphate + Glyceraldehyde3-phosphate  (cytosol)
   Genes: NODE_3_341801_342814

10. D-Glyceraldehyde-3-phosphate:NAD+ oxidoreductase(phosphorylating), EC 1.2.1.12
   Phosphate + NAD + Glyceraldehyde3-phosphate ⇌ H+ + NADH + 1,3-Bisphospho-D-glycerate  (cytosol)
   Genes: NODE_1_1149940_1150995
   KEGG R01061; MetaNetX MNXR100040

11. ATP:3-phospho-D-glycerate 1-phosphotransferase, EC 2.7.2.3
   ATP + 3-Phosphoglycerate ⇌ ADP + 1,3-Bisphospho-D-glycerate  (cytosol)
   Genes: NODE_1_902363_901161
   KEGG R01512; MetaNetX MNXR102538

12. 2-Phospho-D-glycerate 2,3-phosphomutase, EC 5.4.2.11, 3.1.3.13
   2-Phospho-D-glycerate ⇌ 3-Phosphoglycerate  (cytosol)
   Genes: NODE_2_368801_368109
   KEGG R01518; MetaNetX MNXR102547

13. alpha-D-Glucose 6-phosphate ketol-isomerase, EC 5.3.1.9
   D-glucose-6-phosphate ⇌ beta-D-Glucose 6-phosphate  (cytosol)
   Genes: NODE_3_41429_39759

14. 3-Phospho-D-erythronate hydro-lyase, EC 4.2.1.11
   3-Phospho-D-erythronate ⇌ H2O + Phosphoenol-4-deoxy-3-tetrulosonate  (cytosol)
   Genes: NODE_1_317238_318521
   KEGG R04206; MetaNetX MNXR108733

15. alpha-D-Glucose 6-phosphate ketol-isomerase, EC 5.3.1.9
   6-O-phosphonato-alpha-D-glucopyranose ⇌ 6-O-phosphonato-beta-D-fructofuranose  (cytosol)
   Genes: NODE_3_41429_39759

16. beta-D-Fructose 1,6-bisphosphate 1-phosphohydrolase, EC 3.1.3.11
   H2O + 1,6-di-O-phosphonato-beta-D-fructofuranose → Phosphate + 6-O-phosphonato-beta-D-fructofuranose  (cytosol)

17. Fructose-bisphosphatase, EC 3.1.3.11
   H2O + 1,6-di-O-phosphonato-beta-D-fructofuranose → Phosphate + D-fructose-6-phosphate  (cytosol)

Genes: NODE_1_317238_318521, NODE_3_41429_39759, NODE_1_901093_900326, NODE_1_1149940_1150995, NODE_3_341801_342814, NODE_1_902363_901161, NODE_2_368801_368109